Path2Models BMID000000141678: Methane metabolism
Organism: Rhodopseudomonas palustris (strain DX-1)
33 reactions and 78 genes.
The model assigns no subsystems; reactions are grouped by the KEGG pathway of their KEGG reaction, so a group may be only a fragment of its pathway. Arrows are two-way because the pipeline did not curate directions.

1. D-fructose-1,6-bisphosphate D-glyceraldehyde-3-phosphate-lyase (glycerone-phosphate-forming), EC 4.1.2.13
   D-fructofuranose 1,6-bisphosphate(4-) ⇌ D-glyceraldehyde 3-phosphate + glycerone phosphate  (intracellular)
   Genes: Rpdx1_1105 or Rpdx1_4820 or MetaCyc_GHQR_1118_MONOMER or MetaCyc_GHQR_4879_MONOMER

2. ATP:D-fructose-6-phosphate 1-phosphotransferase, EC 2.7.1.11
   H(+) + D-fructofuranose 1,6-bisphosphate(4-) + ADP ⇌ ATP + beta-D-fructofuranose 6-phosphate(2-)  (intracellular)
   Genes: Rpdx1_0216 or Rpdx1_3011 or Rpdx1_4823 or MetaCyc_GHQR_220_MONOMER

3. D-Fructose-1,6-bisphosphate 1-phosphohydrolase, EC 3.1.3.11
   H2O + D-fructofuranose 1,6-bisphosphate(4-) ⇌ beta-D-fructofuranose 6-phosphate(2-) + phosphate  (intracellular)
   Genes: Rpdx1_3011 or Rpdx1_4823 or Rpdx1_0216 or MetaCyc_GHQR_4882_MONOMER or MetaCyc_GHQR_3052_MONOMER

4. 3-Phosphoserine:2-oxoglutarate aminotransferase, EC 2.6.1.52
   2-oxoglutarate + O-phospho-L-serine ⇌ 3-phospho-hydroxypyruvate + L-glutamate  (intracellular)
   Genes: Rpdx1_4525 or MetaCyc_GHQR_4576_MONOMER

5. 3-Phospho-D-glycerate:NAD+ 2-oxidoreductase, EC 1.1.1.95
   H(+) + NADH(2-) + 3-phospho-hydroxypyruvate ⇌ 3-phospho-D-glycerate + NAD(+)  (intracellular)
   Genes: Rpdx1_2466 or Rpdx1_3787 or Rpdx1_4524 or MetaCyc_GHQR_4575_MONOMER

6. 2-Phospho-D-glycerate 2,3-phosphomutase, EC 5.4.2.1, 5.4.2.4
   3-phospho-D-glycerate ⇌ 2-phospho-D-glycerate  (intracellular)
   Genes: Rpdx1_0287 or Rpdx1_1372 or MetaCyc_GHQR_1159_MONOMER or MetaCyc_GHQR_1387_MONOMER or MetaCyc_GHQR_2179_MONOMER or MetaCyc_GHQR_292_MONOMER

7. 2-phospho-D-glycerate hydro-lyase (phosphoenolpyruvate-forming), EC 4.2.1.11
   H2O + phosphoenolpyruvate ⇌ 2-phospho-D-glycerate  (intracellular)
   Genes: Rpdx1_2629 or MetaCyc_GHQR_2663_MONOMER

8. ATP:(R)-glycerate 2-phosphotransferase, EC 2.7.1.165, 2.7.1.31
   H(+) + 2-phospho-D-glycerate + ADP ⇌ D-glycerate + ATP  (intracellular)
   Genes: MetaCyc_GHQR_3778_MONOMER

9. D-Glycerate:NAD+ 2-oxidoreductase, EC 1.1.1.26, 1.1.1.29, 1.1.1.79, 1.1.1.81
   H(+) + NADH(2-) + 3-hydroxypyruvate ⇌ D-glycerate + NAD(+)  (intracellular)
   Genes: Rpdx1_3733

10. (S)-malate:NAD+ oxidoreductase, EC 1.1.1.299, 1.1.1.37, 1.1.1.38
   H(+) + NADH(2-) + oxaloacetate ⇌ NAD(+) + (S)-malate  (intracellular)
   Genes: Rpdx1_0446

11. (S)-Malate:CoA ligase (ADP-forming), EC 6.2.1.9
   CoA + ATP + (S)-malate ⇌ (S)-malyl-CoA + ADP + phosphate  (intracellular)
   Genes: MetaCyc_GHQR_455_MONOMER

12. (3S)-3-carboxy-3-hydroxypropanoyl-CoA glyoxylate-lyase (acetyl-CoA-forming), EC 4.1.3.24
   acetyl-CoA(4-) + glyoxylate ⇌ (S)-malyl-CoA  (intracellular)
   Genes: MetaCyc_GHQR_409_MONOMER

13. Formate:NAD+ oxidoreductase, EC 1.2.1.2
   formate + NAD(+) ⇌ NADH(2-) + CO(2)  (intracellular)
   Genes: Rpdx1_0781 or Rpdx1_0782 or Rpdx1_0783 or Rpdx1_0785 or Rpdx1_0129 or MetaCyc_GHQR_221_MONOMER or MetaCyc_GHQR_794_MONOMER or MetaCyc_GHQR_796_MONOMER

14. phosphate:oxaloacetate carboxy-lyase (adding phosphate;phosphoenolpyruvate-forming), EC 4.1.1.31
   H(+) + oxaloacetate + phosphate ⇌ CO(2) + H2O + phosphoenolpyruvate  (intracellular)
   Genes: Rpdx1_3760 or Rpdx1_0266

15. carbon-monoxide,water:ferredoxin oxidoreductase, EC 1.2.7.4
   CO(2) + reduced ferredoxin ⇌ oxidized ferredoxin + H2O + carbon monoxide(1+)  (intracellular)
   Genes: Rpdx1_1540 or Rpdx1_1541 or Rpdx1_4842 or Rpdx1_4844

16. carbon monoxide dehydrogenase/acetyl-CoA synthase (CODH/ACS), EC 1.2.7.4, 1.2.99.2, 2.1.1.245, 2.3.1.-, 2.3.1.169
   H(+) + acetyl-CoA(4-) + 5,6,7,8-tetrahydromethanopterin(3-) ⇌ CoA + 5-methyl-5,6,7,8-tetrahydromethanopterin + carbon monoxide(1+)  (intracellular)
   Genes: Rpdx1_1540 or Rpdx1_1541 or Rpdx1_4842 or Rpdx1_4844

17. pyruvate:ferredoxin 2-oxidoreductase (CoA-acetylating), EC 1.2.7.-, 1.2.7.1
   H(+) + CO(2) + reduced ferredoxin + acetyl-CoA(4-) ⇌ CoA + oxidized ferredoxin + pyruvate  (intracellular)
   Genes: Rpdx1_0453 or Rpdx1_1426 or Rpdx1_1427 or Rpdx1_2636 or Rpdx1_2637 or Rpdx1_2639 or Rpdx1_2640 or Rpdx1_4896 or MetaCyc_GHQR_2265_MONOMER or MetaCyc_GHQR_4263_MONOMER

18. ATP:pyruvate,water phosphotransferase, EC 2.7.9.2
   H2O + pyruvate + ATP ⇌ 2 H(+) + AMP + phosphoenolpyruvate + phosphate  (intracellular)
   Genes: Rpdx1_3239 or Rpdx1_4405

19. formate:NADP+ oxidoreductase, EC 1.2.1.2, 1.2.1.43
   formate + NADP(+) ⇌ CO(2) + NADPH  (intracellular)
   Genes: Rpdx1_0129 or Rpdx1_0781 or Rpdx1_0782 or Rpdx1_0783 or Rpdx1_0785 or MetaCyc_GHQR_794_MONOMER

20. S-(hydroxymethyl)glutathione dehydrogenase, EC 1.-.-.-, 1.1.1.284
   H(+) + NADH(2-) + S-formylglutathionate(1-) ⇌ S-(hydroxymethyl)glutathione(1-) + NAD(+)  (intracellular)
   Genes: Rpdx1_1429 or Rpdx1_3551 or Rpdx1_4112

21. S-(hydroxymethyl)glutathione synthase, EC 4.4.1.22
   formaldehyde + glutathione ⇌ S-(hydroxymethyl)glutathione(1-)  (intracellular)

22. methanol:NAD+ oxidoreductase, EC 1.1.1.244
   H(+) + NADH(2-) + formaldehyde ⇌ methanol + NAD(+)  (intracellular)
   Genes: Rpdx1_0192 or Rpdx1_0789

23. Methanol:oxygen oxidereductase, EC 1.1.3.13
   hydrogen peroxide + formaldehyde ⇌ methanol + dioxygen  (intracellular)
   Genes: Rpdx1_0192 or Rpdx1_0789

24. methanol:ferricytochrome-c oxidoreductase, EC 1.1.2.7
   2 H(+) + 2 ferrocytochrome c + formaldehyde ⇌ methanol + 2 ferricytochrome c  (intracellular)
   Genes: Rpdx1_0192 or Rpdx1_0789

25. O-phospho-L-serine phosphohydrolase, EC 3.1.3.2, 3.1.3.26, 3.1.3.3, 3.1.3.8
   H2O + O-phospho-L-serine ⇌ L-serine + phosphate  (intracellular)
   Genes: Rpdx1_3484 or MetaCyc_GHQR_3529_MONOMER

26. L-Serine:glyoxylate aminotransferase, EC 2.6.1.45
   L-serine + glyoxylate ⇌ glycine + 3-hydroxypyruvate  (intracellular)
   Genes: Rpdx1_0949 or Rpdx1_2708 or Rpdx1_2779 or MetaCyc_GHQR_961_MONOMER

27. 5,10-Methylenetetrahydrofolate:glycine hydroxymethyltransferase, EC 2.1.2.1
   (6R)-5,10-methylenetetrahydrofolate + H2O + glycine ⇌ L-serine + (6S)-5,6,7,8-tetrahydrofolate  (intracellular)
   Genes: Rpdx1_2708 or Rpdx1_2779 or Rpdx1_1501 or MetaCyc_GHQR_2742_MONOMER or MetaCyc_GHQR_2814_MONOMER

28. 5,10-methylenetetrahydromethanopterin:glycine hydroxymethyltransferase, EC 2.1.2.-, 2.1.2.1
   H2O + glycine + 5,10-methylenetetrahydromethanopterin(3-) ⇌ L-serine + 5,6,7,8-tetrahydromethanopterin(3-)  (intracellular)
   Genes: Rpdx1_2708 or Rpdx1_2779

29. ATP:acetate phosphotransferase, EC 2.7.2.1, 2.7.2.15
   acetyl phosphate(2-) + ADP ⇌ acetate + ATP  (intracellular)
   Genes: Rpdx1_4748 or MetaCyc_GHQR_4807_MONOMER

30. Acetate:CoA ligase (AMP-forming), EC 6.2.1.1
   diphosphate(3-) + AMP + acetyl-CoA(4-) ⇌ CoA + acetate + ATP  (intracellular)
   Genes: Rpdx1_0426 or Rpdx1_1931 or Rpdx1_3603 or MetaCyc_GHQR_433_MONOMER

31. Hydrogen:Coenzyme F420 oxidoreductase, EC 1.12.98.1
   H(+) + reduced coenzyme F420 ⇌ H(+) + coenzyme gamma-F420-2(4-) + H2  (intracellular)
   Genes: Rpdx1_4020 or MetaCyc_GHQR_4068_MONOMER

32. acetyl-CoA:phosphate acetyltransferase, EC 2.3.1.8
   CoA + acetyl phosphate(2-) ⇌ acetyl-CoA(4-) + phosphate  (intracellular)
   Genes: MetaCyc_GHQR_4808_MONOMER

33. S-Formylglutathione hydrolase, EC 3.1.2.12
   H2O + S-formylglutathionate(1-) ⇌ H(+) + formate + glutathione  (intracellular)